Lipids in Bacillus subtilis subsp. subtilis str. 168
Subsystem of pl2_transposed_filled_constrained (YahyaFarooqi/AntiGEM), a genome-scale metabolic model of Bacillus subtilis subsp. subtilis str. 168. It holds 28 reactions and 21 genes.
The model file names no subsystems; reactions are grouped by the subsystem or pathway that their identifiers have in BiGG, VMH, KEGG or MetaCyc, so a group may be only a fragment of its pathway.

reaction | equation | compartment | EC | gene rule | PMID
ACACT5r_1: Acetyl CoA C acyltransferase  decanoyl CoA | Acetyl-CoA + Decanoyl CoA ⇌ 3-Oxododecanoyl-CoA + Coenzyme A | cytosol | 2.3.1.16 | fadA [BSU32830] | -
ACACT6r_1: Acetyl CoA C acyltransferase  dodecanoyl CoA | Acetyl-CoA + Dodecanoyl CoA n C120CoA ⇌ 3-Oxotetradecanoyl-CoA + Coenzyme A | cytosol | - | fadA [BSU32830] | -
HACD1_1: 3 hydroxyacyl CoA dehydrogenase  acetoacetyl CoA | Acetoacetyl-CoA + H+ + Nicotinamide adenine dinucleotide - reduced ⇌ S 3 Hydroxybutyryl CoA + Nicotinamide adenine dinucleotide | cytosol | 1.1.1.35 | fadN [BSU32840] or mmgB [BSU24160] | -
ECOAH1_1: 3 hydroxyacyl CoA dehydratase  3 hydroxybutanoyl CoA | S 3 Hydroxybutyryl CoA ⇌ Crotonoyl-CoA + H2O | cytosol | 4.2.1.150, 4.2.1.17, 4.2.1.55 | ldeF [BSU18220] or fadB [BSU28540] | -
ECOAH2c: Enoyl CoA hydratase  bacterial | 2-Methylprop-2-enoyl-CoA + H2O + H+ ⇌ S 3 Hydroxyisobutyryl CoA | cytosol | 4.2.1.17 | ldeF [BSU18220] or fadB [BSU28540] | -
ECOAH5_1: 3 hydroxyacyl CoA dehydratase  3 hydroxydodecanoyl CoA | (S)-3-Hydroxydodecanoyl-CoA ⇌ H2O + Trans Dodec 2 enoyl CoA | cytosol | 4.2.1.17, 4.2.1.74 | fadB [BSU28540] or ldeF [BSU18220] | -
ACOAD5_1: Acyl CoA dehydrogenase  dodecanoyl CoA | Dodecanoyl CoA n C120CoA + Nicotinamide adenine dinucleotide ⇌ H+ + Nicotinamide adenine dinucleotide - reduced + Trans Dodec 2 enoyl CoA | cytosol | - | mmgC [BSU24150] or acdA [BSU37170] | -
FACOAL140_ISO: Fatty acid  CoA ligase  Iso C140 | ATP + Coenzyme A + Fatty acid (Iso-C14:0) ⇌ AMP + Iso C140 CoA + Diphosphate | cytosol | - | ldeI [BSU18250] or yhfT [BSU10360] or lcfA [BSU28560] or lcfB [BSU10270] | -
AGPATr_BS: 1 acylglycerol 3 phosphate O acyltransferase | 0.01 1 Acyl sn glycerol 3 phsophate + 0.07 Iso C170 CoA + 0.17 Anteiso C170 CoA + 0.01 Iso C140 CoA + 0.2 Iso C150 CoA + 0.34 Anteiso C150 CoA + 0.05 Iso C160 CoA + 0.1 Palmitoyl-CoA (n-C16:0CoA) + 0.03 Stearyl CoA n C180CoA + 0.03 Tetradecanoyl-CoA (n-C14:0CoA) ⇌ 0.01 1 2 diacyl sn glycerol 3 phosphate + Coenzyme A | cytosol | - | plsC [BSU09540] | -
PAP_BS: Phosphatidic acid phosphatase | 0.01 1 2 diacyl sn glycerol 3 phosphate + H2O → 0.01 1 2 diacylglycerol + Phosphate | cytosol | - | - | -
UGT1_BS: UDP glucosyltransferase  monoglucosyl | 0.01 1 2 diacylglycerol + UDPglucose → H+ + 0.01 Monoglucosyl 1 2 diacylglycerol + UDP | cytosol | - | ugtP [BSU21920] | -
UGT2_BS: UDP glucosyltransferase  triglucosyl | 0.01 1 2 diacylglycerol + 3 UDPglucose → 3 H+ + 0.01 Triglucosyl 1 2 diacylglycerol + 3 UDP | cytosol | - | ugtP [BSU21920] | -
UGT_BS: UDP glucosyltransferase  diglucosyl | 0.01 1 2 diacylglycerol + 2 UDPglucose → 0.01 Diglucosyl 1 2 diacylglycerol + 2 H+ + 2 UDP | cytosol | - | ugtP [BSU21920] | -
PHCYT_BS: Phosphatidate cytidylyltransferase | 0.01 1 2 diacyl sn glycerol 3 phosphate + CTP + H+ → 0.01 CDPdiacylglycerol B subtilis + Diphosphate | cytosol | - | cdsA [BSU16540] | -
CDGPT_BS: CDPdiacylglycerolsn glycerol 3 phosphate 3 phosphatidyltransferase | 0.01 CDPdiacylglycerol B subtilis + Glycerol 3-phosphate → CMP + H+ + 0.01 Phosphatidylglycerophosphate B subtilis | cytosol | - | pgsA [BSU16920] | -
PGPPH_BS: Phosphatidylglycerophosphate phosphohydrolase | H2O + 0.01 Phosphatidylglycerophosphate B subtilis → 0.01 Phosphatidylglycerol B subtils + Phosphate | cytosol | - | - | -
CLPNS2_BS: Cardiolipin synthase | 0.02 Phosphatidylglycerol B subtils → 0.01 Cardiolipin B subtilis + Glycerol | cytosol | - | clsB [BSU37190] or clsC [BSU37240] or clsA [BSU36590] | -
LYSLG_BS: Lysylphosphatidylglycerol synthesis | ATP + L-Lysine + 0.01 Phosphatidylglycerol B subtils → AMP + H+ + 0.01 Lysylphophatidylglycerol + Diphosphate | cytosol | - | BG12900 | -
CDPDSP_BS: CDPdiacylglycerol serine O phosphatidyltransferase | 0.01 CDPdiacylglycerol B subtilis + L-Serine → CMP + H+ + 0.01 Phosphatidylserine B subtilis | cytosol | - | pssA [BSU02270] | -
PSDC_BS: Phosphatidylserine decarboxylase | 0.01 Phosphatidylserine B subtilis → CO2 + 0.01 Phosphatidylethanolamine B subtilis | cytosol | - | psd [BSU02290] | -
G3POA_BS: Glycerol 3 phosphate O acyltransferase | 0.07 Iso C170 CoA + 0.17 Anteiso C170 CoA + 0.01 Iso C140 CoA + 0.2 Iso C150 CoA + 0.34 Anteiso C150 CoA + 0.05 Iso C160 CoA + Glycerol 3-phosphate + 0.1 Palmitoyl-CoA (n-C16:0CoA) + 0.03 Stearyl CoA n C180CoA + 0.03 Tetradecanoyl-CoA (n-C14:0CoA) → 0.01 1 Acyl sn glycerol 3 phsophate + Coenzyme A | cytosol | - | - | -
FACOAL150_ISO: Fatty acid  CoA ligase  Iso C150 | ATP + Coenzyme A + Fatty acid (Iso-C15:0) ⇌ AMP + Iso C150 CoA + Diphosphate | cytosol | - | yhfT [BSU10360] or ldeI [BSU18250] or lcfA [BSU28560] or lcfB [BSU10270] | -
ACOAD4_1: Acyl CoA dehydrogenase  decanoyl CoA | Decanoyl CoA + Nicotinamide adenine dinucleotide ⇌ Trans-Dec-2-enoyl-CoA + H+ + Nicotinamide adenine dinucleotide - reduced | cytosol | 1.3.99.3 | acdA [BSU37170] or mmgC [BSU24150] | -
ACOAD7: Acyl-CoA dehydrogenase (hexadecanoyl-CoA) | Nicotinamide adenine dinucleotide + Palmitoyl-CoA (n-C16:0CoA) ⇌ H+ + Trans-Hexadec-2-enoyl-CoA + Nicotinamide adenine dinucleotide - reduced | cytosol | - | mmgC [BSU24150] or acdA [BSU37170] | -
FACOAL170_ISO: Fatty acid  CoA ligase  Iso C170 | ATP + Coenzyme A + Fatty acid (Iso-C17:0) ⇌ AMP + Iso C170 CoA + Diphosphate | cytosol | - | yhfT [BSU10360] or ldeI [BSU18250] or lcfB [BSU10270] or lcfA [BSU28560] | -
FACOAL170_anteiso: Fatty acid  CoA ligase  anteiso C170 | ATP + Coenzyme A + Fatty acid (Anteiso-C17:0) ⇌ AMP + Anteiso C170 CoA + Diphosphate | cytosol | - | lcfA [BSU28560] or lcfB [BSU10270] or yhfT [BSU10360] or ldeI [BSU18250] | -
FACOAL150_anteiso: Fatty acid  CoA ligase  anteiso C150 | ATP + Coenzyme A + Fatty acid (Anteiso-C15:0) ⇌ AMP + Anteiso C150 CoA + Diphosphate | cytosol | - | lcfA [BSU28560] or ldeI [BSU18250] or yhfT [BSU10360] or lcfB [BSU10270] | -
FACOAL160_ISO: Fatty acid  CoA ligase  Iso C160 | ATP + Coenzyme A + Fatty acid (iso-C16:0) ⇌ AMP + Iso C160 CoA + Diphosphate | cytosol | - | lcfB [BSU10270] or yhfT [BSU10360] or ldeI [BSU18250] or lcfA [BSU28560] | -